Pathway: Microbial metabolism in diverse environments - Sphingobium indicum UT26S (part 1 of 3)
KEGG pathway sjp01120
Organism: Sphingobium indicum UT26S (Prokaryotes > Bacteria > Alphaproteobacteria > Sphingobium)
Projected from a reference pathway through KEGG orthologs, so not all of it need apply to this organism.
Class: Pathway map

Catechol meta-cleavage, catechol => acetyl-CoA / 4-methylcatechol => propanoyl-CoA (module M00569, complete in this genome):
1. Catechol <=> 2-Hydroxymuconate semialdehyde. Catechol + Oxygen <=> 2-Hydroxymuconate semialdehyde (R00816, EC 1.13.11.2). Catalysed by catechol 2,3-dioxygenase: xylE (SJA_C1-11960).
2. 2-Hydroxymuconate semialdehyde <=> 2-Hydroxymuconate. 2-Hydroxymuconate semialdehyde + NAD+ + H2O <=> 2-Hydroxymuconate + NADH + H+ (R02762, EC 1.2.1.85). Catalysed by aminomuconate-semialdehyde/2-hydroxymuconate-6-semialdehyde dehydrogenase: hpaE_xylG (SJA_C1-11860).
3. 2-Hydroxymuconate <=> gamma-Oxalocrotonate (R03966, EC 5.3.2.6). Catalysed by 4-oxalocrotonate tautomerase: xylH (SJA_C1-11890), SJA_C1-16180.
4. gamma-Oxalocrotonate <=> 2-Hydroxy-2,4-pentadienoate. gamma-Oxalocrotonate <=> 2-Hydroxy-2,4-pentadienoate + CO2 (R02602, EC 4.1.1.77). Catalysed by 2-oxo-3-hexenedioate decarboxylase: hpaH_xylI (SJA_C1-11880).
5. 2-Hydroxy-2,4-pentadienoate <=> 4-Hydroxy-2-oxopentanoate. 2-Hydroxy-2,4-pentadienoate + H2O <=> 4-Hydroxy-2-oxopentanoate (R02601, EC 4.2.1.80). Catalysed by 2-keto-4-pentenoate hydratase: mhpD (SJA_C1-11870).
6. 4-Hydroxy-2-oxopentanoate <=> Pyruvate + Acetaldehyde. Acetaldehyde + Pyruvate <=> 4-Hydroxy-2-oxopentanoate (R00750, EC 4.1.3.39). Catalysed by 4-hydroxy 2-oxovalerate aldolase: mhpE_xylK (SJA_C1-11910).
7. Acetaldehyde <=> Acetyl-CoA. Acetaldehyde + CoA + NAD+ <=> Acetyl-CoA + NADH + H+ (R00228, EC 1.2.1.10). Catalysed by acetaldehyde dehydrogenase: mhpF (SJA_C1-11900).
8. New starting compound: 4-Methylcatechol <=> 2-Hydroxy-5-methyl-cis,cis-muconic semialdehyde. 4-Methylcatechol + Oxygen <=> 2-Hydroxy-5-methyl-cis,cis-muconic semialdehyde (R05295, EC 1.13.11.2). Catalysed by catechol 2,3-dioxygenase: xylE.
9. 2-Hydroxy-5-methyl-cis,cis-muconic semialdehyde <=> 2-Hydroxy-5-methyl-cis,cis-muconate. 2-Hydroxy-5-methyl-cis,cis-muconic semialdehyde + NAD+ + H2O <=> 2-Hydroxy-5-methyl-cis,cis-muconate + NADH + H+ (R05353, EC 1.2.1.85). Catalysed by aminomuconate-semialdehyde/2-hydroxymuconate-6-semialdehyde dehydrogenase: hpaE_xylG.
10. 2-Hydroxy-5-methyl-cis,cis-muconate <=> 2-Oxo-5-methyl-cis-muconate (R05389, EC 5.3.2.6). Catalysed by 4-oxalocrotonate tautomerase: xylH, SJA_C1-16180.
11. 2-Oxo-5-methyl-cis-muconate <=> 2-Hydroxy-cis-hex-2,4-dienoate. 2-Oxo-5-methyl-cis-muconate <=> 2-Hydroxy-cis-hex-2,4-dienoate + CO2 (R05374, EC 4.1.1.77). Catalysed by 2-oxo-3-hexenedioate decarboxylase: hpaH_xylI.
12. 2-Hydroxy-cis-hex-2,4-dienoate <=> 4-Hydroxy-2-oxohexanoic acid. 2-Hydroxy-cis-hex-2,4-dienoate + H2O <=> 4-Hydroxy-2-oxohexanoic acid (R05864, EC 4.2.1.132). Catalysed by 2-oxopent-4-enoate/cis-2-oxohex-4-enoate hydratase: mhpD.
13. 4-Hydroxy-2-oxohexanoic acid <=> Pyruvate + Propanal. Propanal + Pyruvate <=> 4-Hydroxy-2-oxohexanoic acid (R05298, EC 4.1.3.43). Catalysed by 4-hydroxy-2-oxovalerate/4-hydroxy-2-oxohexanoate aldolase: mhpE_xylK.
14. Propanal <=> Propanoyl-CoA. Propanal + NAD+ + CoA <=> Propanoyl-CoA + NADH + H+ (R09097, EC 1.2.1.87). Catalysed by acetaldehyde/propanal dehydrogenase: mhpF.

Pentose phosphate pathway, non-oxidative phase, fructose-6P => ribose-5P (module M00007, complete in this genome):
1. D-Fructose 6-phosphate + D-Glyceraldehyde 3-phosphate <=> D-Erythrose 4-phosphate + D-Xylulose 5-phosphate (R01067, EC 2.2.1.1). Catalysed by transketolase: tktA (SJA_C1-13090).
2. D-Erythrose 4-phosphate + D-Fructose 6-phosphate <=> Sedoheptulose 7-phosphate + D-Glyceraldehyde 3-phosphate. Sedoheptulose 7-phosphate + D-Glyceraldehyde 3-phosphate <=> D-Erythrose 4-phosphate + D-Fructose 6-phosphate (R08575, EC 2.2.1.2). Catalysed by transaldolase: talA (SJA_C1-26760).
3. Sedoheptulose 7-phosphate + D-Glyceraldehyde 3-phosphate <=> D-Ribose 5-phosphate + D-Xylulose 5-phosphate (R01641, EC 2.2.1.1). Catalysed by transketolase: tktA.
4. D-Xylulose 5-phosphate <=> D-Ribulose 5-phosphate. D-Ribulose 5-phosphate <=> D-Xylulose 5-phosphate (R01529, EC 5.1.3.1). Catalysed by ribulose-phosphate 3-epimerase: rpe (SJA_C1-02510).
5. D-Ribulose 5-phosphate <=> D-Ribose 5-phosphate. D-Ribose 5-phosphate <=> D-Ribulose 5-phosphate (R01056, EC 5.3.1.6). Catalysed by ribose 5-phosphate isomerase B: rpiB (SJA_C1-21780).

Entner-Doudoroff pathway, glucose-6P => glyceraldehyde-3P + pyruvate (module M00008, complete in this genome):
1. beta-D-Glucose 6-phosphate <=> D-Glucono-1,5-lactone 6-phosphate. beta-D-Glucose 6-phosphate + NADP+ <=> D-Glucono-1,5-lactone 6-phosphate + NADPH + H+ (R02736, EC 1.1.1.363, 1.1.1.49). Catalysed by glucose-6-phosphate 1-dehydrogenase: zwf (SJA_C1-20860).
2. D-Glucono-1,5-lactone 6-phosphate <=> 6-Phospho-D-gluconate. D-Glucono-1,5-lactone 6-phosphate + H2O <=> 6-Phospho-D-gluconate (R02035, EC 3.1.1.31). Catalysed by 6-phosphogluconolactonase: pgl (SJA_C1-20830).
3. 6-Phospho-D-gluconate <=> 2-Dehydro-3-deoxy-6-phospho-D-gluconate. 6-Phospho-D-gluconate <=> 2-Dehydro-3-deoxy-6-phospho-D-gluconate + H2O (R02036, EC 4.2.1.12). Catalysed by phosphogluconate dehydratase: edd (SJA_C1-20870).
4. 2-Dehydro-3-deoxy-6-phospho-D-gluconate <=> D-Glyceraldehyde 3-phosphate + Pyruvate (R05605, EC 4.1.2.14). Catalysed by 2-dehydro-3-deoxyphosphogluconate aldolase / (4S)-4-hydroxy-2-oxoglutarate aldolase: eda (SJA_C1-20890).

Catechol ortho-cleavage, catechol => 3-oxoadipate (module M00568, complete in this genome):
1. Catechol <=> cis,cis-Muconate. Catechol + Oxygen <=> cis,cis-Muconate (R00817, EC 1.13.11.1). Catalysed by catechol 1,2-dioxygenase: catA_pcaH (SJA_C1-25180).
2. cis,cis-Muconate <=> (S)-5-Oxo-2,5-dihydrofuran-2-acetate (R06989, EC 5.5.1.1). Catalysed by muconate cycloisomerase: catB (SJA_C1-25200).
3. (S)-5-Oxo-2,5-dihydrofuran-2-acetate <=> 2-Oxo-2,3-dihydrofuran-5-acetate (R06990, EC 5.3.3.4). Catalysed by muconolactone D-isomerase: catC (SJA_C1-25190).
4. 2-Oxo-2,3-dihydrofuran-5-acetate <=> 3-Oxoadipate. 2-Oxo-2,3-dihydrofuran-5-acetate + H2O <=> 3-Oxoadipate (R02991, EC 3.1.1.24). Catalysed by 3-oxoadipate enol-lactonase: catD (SJA_C1-25160), SJA_P1-01420.

Assimilatory nitrate reduction, nitrate => ammonia (module M00531, complete in this genome):
1. Nitrate <=> Nitrite. Nitrite + Acceptor + H2O <=> Nitrate + Reduced acceptor (R00798, EC 1.7.99.-). Catalysed by assimilatory nitrate reductase catalytic subunit: narB (SJA_C1-28530), SJA_C1-33050.
2. Nitrite <=> Ammonia. Ammonia + 3 NAD+ + 2 H2O <=> Nitrite + 3 NADH + 3 H+ (R00787, EC 1.7.1.4). Catalysed by nitrite reductase [NAD(P)H] small subunit: nirD (SJA_C1-28540); nitrite reductase [NAD(P)H] large subunit: nirB (SJA_C1-28550). Alternatively: Ammonia + 3 NADP+ + 2 H2O <=> Nitrite + 3 NADPH + 3 H+ (R00789, EC 1.7.1.4). Catalysed by nitrite reductase [NAD(P)H] small subunit: nirD; nitrite reductase [NAD(P)H] large subunit: nirB.

Benzene degradation, benzene => catechol (module M00548, complete in this genome):
1. Benzene <=> Phenol. Benzene + Oxygen + NADH + H+ <=> Phenol + NAD+ + H2O (R10042, EC 1.14.13.244). Catalysed by phenol/toluene 2-monooxygenase (NADH) P3/A3: tomA3 (SJA_C1-12010); phenol/toluene 2-monooxygenase (NADH) P1/A1: tomA1 (SJA_C1-11990); phenol/toluene 2-monooxygenase (NADH) P2/A2: tomA2 (SJA_C1-12000); phenol/toluene 2-monooxygenase (NADH) P4/A4: tomA4 (SJA_C1-12020); phenol/toluene 2-monooxygenase (NADH) P5/A5: tomA5 (SJA_C1-12030); phenol/toluene 2-monooxygenase (NADH) P0/A0: tomA0 (SJA_C1-11980).
2. Phenol <=> Catechol. Phenol + Oxygen + NADH + H+ <=> Catechol + NAD+ + H2O (R10043, EC 1.14.13.244). Catalysed by phenol/toluene 2-monooxygenase (NADH) P3/A3: tomA3; phenol/toluene 2-monooxygenase (NADH) P1/A1: tomA1; phenol/toluene 2-monooxygenase (NADH) P2/A2: tomA2; phenol/toluene 2-monooxygenase (NADH) P4/A4: tomA4; phenol/toluene 2-monooxygenase (NADH) P5/A5: tomA5; phenol/toluene 2-monooxygenase (NADH) P0/A0: tomA0.

CAM (Crassulacean acid metabolism), dark (module M00168, complete in this genome):
1. Phosphoenolpyruvate + CO2 <=> Oxaloacetate. Orthophosphate + Oxaloacetate <=> H2O + Phosphoenolpyruvate + CO2 (R00345, EC 4.1.1.31). Catalysed by phosphoenolpyruvate carboxylase: ppc (SJA_C1-33580).
2. Oxaloacetate <=> (S)-Malate. (S)-Malate + NAD+ <=> Oxaloacetate + NADH + H+ (R00342, EC 1.1.1.37). Catalysed by malate dehydrogenase: mdh (SJA_C1-24340).

CAM (Crassulacean acid metabolism), light (module M00169, complete in this genome):
1. (S)-Malate <=> Pyruvate + CO2. (S)-Malate + NADP+ <=> Pyruvate + CO2 + NADPH + H+ (R00216, EC 1.1.1.40). Catalysed by malate dehydrogenase (oxaloacetate-decarboxylating)(NADP+): maeB (SJA_C1-21620), maeB (SJA_C1-35000).
2. Pyruvate <=> Phosphoenolpyruvate. ATP + Pyruvate + Orthophosphate <=> AMP + Phosphoenolpyruvate + Diphosphate (R00206, EC 2.7.9.1). Catalysed by pyruvate, orthophosphate dikinase: ppdK (SJA_C1-17770).

Reductive pentose phosphate cycle (Calvin cycle) (module M00165, partly present):
1. CO2 + D-Ribulose 1,5-bisphosphate <=> 3-Phospho-D-glycerate. Reaction R00024. No gene is listed for this step.
2. 3-Phospho-D-glycerate <=> 3-Phospho-D-glyceroyl phosphate. ATP + 3-Phospho-D-glycerate <=> ADP + 3-Phospho-D-glyceroyl phosphate (R01512, EC 2.7.2.3). Catalysed by phosphoglycerate kinase: pgk (SJA_C1-13110).
3. 3-Phospho-D-glyceroyl phosphate <=> D-Glyceraldehyde 3-phosphate. D-Glyceraldehyde 3-phosphate + Orthophosphate + NAD+ <=> 3-Phospho-D-glyceroyl phosphate + NADH + H+ (R01061, EC 1.2.1.12). Catalysed by glyceraldehyde 3-phosphate dehydrogenase (phosphorylating): gapD (SJA_C1-13100).
4. D-Glyceraldehyde 3-phosphate <=> Glycerone phosphate (R01015, EC 5.3.1.1). Catalysed by triosephosphate isomerase (TIM): tpiA (SJA_C1-16120).
5. D-Glyceraldehyde 3-phosphate + Glycerone phosphate <=> D-Fructose 1,6-bisphosphate. D-Fructose 1,6-bisphosphate <=> Glycerone phosphate + D-Glyceraldehyde 3-phosphate (R01068, EC 4.1.2.13). Catalysed by fructose-bisphosphate aldolase, class I: fbaB (SJA_C1-13130).
6. D-Fructose 1,6-bisphosphate <=> D-Fructose 6-phosphate. D-Fructose 1,6-bisphosphate + H2O <=> D-Fructose 6-phosphate + Orthophosphate (R00762, EC 3.1.3.11). Catalysed by fructose-1,6-bisphosphatase I: fbp (SJA_C1-11490); fructose-1,6-bisphosphatase II / sedoheptulose-1,7-bisphosphatase: glpX (SJA_C1-07270).
7. D-Fructose 6-phosphate + D-Glyceraldehyde 3-phosphate <=> D-Erythrose 4-phosphate + D-Xylulose 5-phosphate. Reaction R01067 (tktA), as in step 1 of module M00007.
8. D-Erythrose 4-phosphate + Glycerone phosphate <=> Sedoheptulose 1,7-bisphosphate. Sedoheptulose 1,7-bisphosphate <=> Glycerone phosphate + D-Erythrose 4-phosphate (R01829, EC 4.1.2.13). Catalysed by fructose-bisphosphate aldolase, class I: fbaB.
9. From the product of step 7: D-Erythrose 4-phosphate + D-Fructose 6-phosphate <=> Sedoheptulose 7-phosphate + D-Glyceraldehyde 3-phosphate. Reaction R08575 (talA), as in step 2 of module M00007.
10. From the product of step 8: Sedoheptulose 1,7-bisphosphate <=> Sedoheptulose 7-phosphate. Sedoheptulose 1,7-bisphosphate + H2O <=> Sedoheptulose 7-phosphate + Orthophosphate (R01845, EC 3.1.3.11, 3.1.3.37). Catalysed by fructose-1,6-bisphosphatase II / sedoheptulose-1,7-bisphosphatase: glpX.
11. Sedoheptulose 7-phosphate + D-Glyceraldehyde 3-phosphate <=> D-Ribose 5-phosphate + D-Xylulose 5-phosphate. Reaction R01641 (tktA), as in step 3 of module M00007.
12. D-Ribose 5-phosphate <=> D-Ribulose 5-phosphate. Reaction R01056 (rpiB), as in step 5 of module M00007.
13. From the product of step 11: D-Xylulose 5-phosphate <=> D-Ribulose 5-phosphate. Reaction R01529 (rpe), as in step 4 of module M00007.
14. D-Ribulose 5-phosphate <=> D-Ribulose 1,5-bisphosphate. Reaction R01523. No gene is listed for this step.

Pentose phosphate pathway (Pentose phosphate cycle) (module M00004, partly present):
1. beta-D-Glucose 6-phosphate <=> D-Glucono-1,5-lactone 6-phosphate. Reaction R02736 (zwf), as in step 1 of module M00008. Alternatively: beta-D-Glucose 6-phosphate + NAD+ <=> D-Glucono-1,5-lactone 6-phosphate + NADH + H+ (R10907, EC 1.1.1.363). Catalysed by glucose-6-phosphate 1-dehydrogenase: zwf.
2. D-Glucono-1,5-lactone 6-phosphate <=> 6-Phospho-D-gluconate. Reaction R02035 (pgl), as in step 2 of module M00008.
3. 6-Phospho-D-gluconate <=> D-Ribulose 5-phosphate. Reaction R01528 or R10221. No gene is listed for this step.
4. D-Ribulose 5-phosphate <=> D-Xylulose 5-phosphate. Reaction R01529 (rpe), as in step 4 of module M00007.
5. From the product of step 3: D-Ribulose 5-phosphate <=> D-Ribose 5-phosphate. Reaction R01056 (rpiB), as in step 5 of module M00007.
6. D-Ribose 5-phosphate + D-Xylulose 5-phosphate <=> Sedoheptulose 7-phosphate + D-Glyceraldehyde 3-phosphate. Reaction R01641 (tktA), as in step 3 of module M00007.
7. Sedoheptulose 7-phosphate + D-Glyceraldehyde 3-phosphate <=> D-Erythrose 4-phosphate + D-Fructose 6-phosphate. Reaction R08575 (talA), as in step 2 of module M00007.
8. D-Erythrose 4-phosphate + D-Xylulose 5-phosphate <=> D-Fructose 6-phosphate + D-Glyceraldehyde 3-phosphate. Reaction R01067 (tktA), as in step 1 of module M00007.
9. D-Fructose 6-phosphate <=> alpha-D-Glucose 6-phosphate. alpha-D-Glucose 6-phosphate <=> D-Fructose 6-phosphate (R13199, EC 5.3.1.9). Catalysed by glucose-6-phosphate isomerase: pgi (SJA_C1-17100).
10. alpha-D-Glucose 6-phosphate <=> beta-D-Glucose 6-phosphate (R02739, EC 5.3.1.9). Catalysed by glucose-6-phosphate isomerase: pgi.

Reductive citrate cycle (Arnon-Buchanan cycle) (module M00173, partly present):
1. Acetyl-CoA <=> Pyruvate. Reaction R01196 or R10866. No gene is listed for this step.
2. Pyruvate <=> Phosphoenolpyruvate. Reaction R00206 (ppdK), as in step 2 of module M00169.
3. Phosphoenolpyruvate <=> Oxaloacetate. Reaction R00345 (ppc), as in step 1 of module M00168.
4. Oxaloacetate <=> (S)-Malate. Reaction R00342 (mdh), as in step 2 of module M00168.
5. (S)-Malate <=> Fumarate. (S)-Malate <=> Fumarate + H2O (R01082, EC 4.2.1.2). Catalysed by fumarate hydratase, class I: fumA (SJA_C1-32190); fumarate hydratase, class II: fumC (SJA_C1-15580).
6. Fumarate <=> Succinate. Quinone + Succinate <=> Hydroquinone + Fumarate (R02164, EC 1.3.5.1). Catalysed by succinate dehydrogenase flavoprotein subunit: sdhA (SJA_C1-10730); succinate dehydrogenase iron-sulfur subunit: sdhB (SJA_C1-24370); succinate dehydrogenase cytochrome b subunit: sdhC (SJA_C1-10710); succinate dehydrogenase membrane anchor subunit: sdhD (SJA_C1-10720).
7. Succinate <=> Succinyl-CoA. ATP + Succinate + CoA <=> ADP + Orthophosphate + Succinyl-CoA (R00405, EC 6.2.1.5). Catalysed by succinyl-CoA synthetase alpha subunit: sucD (SJA_C1-24330); succinyl-CoA synthetase beta subunit: sucC (SJA_C1-11590).
8. Succinyl-CoA <=> 2-Oxoglutarate. Reaction R01197. No gene is listed for this step.
9. 2-Oxoglutarate <=> Isocitrate. Isocitrate + NADP+ <=> 2-Oxoglutarate + CO2 + NADPH + H+ (R00267, EC 1.1.1.42). Catalysed by isocitrate dehydrogenase: icd (SJA_C1-24210).
10. Isocitrate <=> cis-Aconitate. Isocitrate <=> cis-Aconitate + H2O (R01900, EC 4.2.1.3). Catalysed by aconitate hydratase: acnA (SJA_C1-23180).
11. cis-Aconitate <=> Citrate. Citrate <=> cis-Aconitate + H2O (R01325, EC 4.2.1.3). Catalysed by aconitate hydratase: acnA.
12. Citrate <=> (3S)-Citryl-CoA. Reaction R01322. No gene is listed for this step.
13. (3S)-Citryl-CoA <=> Oxaloacetate + Acetyl-CoA. Reaction R00354. No gene is listed for this step.

Ethylmalonyl pathway (module M00373, partly present):
1. Acetyl-CoA <=> Acetoacetyl-CoA. 2 Acetyl-CoA <=> CoA + Acetoacetyl-CoA (R00238, EC 2.3.1.16, 2.3.1.9). Catalysed by acetyl-CoA C-acetyltransferase: atoB (SJA_C1-01400), SJA_C1-02090, fadA (SJA_C1-03950), fadA (SJA_C1-13700), SJA_C1-13810, atoB (SJA_C1-14090), atoB (SJA_C1-16980), fadA (SJA_C1-20790), atoB (SJA_C2-03370), fadA (SJA_C2-03860), fadA (SJA_C2-03970), linJ (SJA_C2-05190), atoB (SJA_C2-05830).
2. Acetoacetyl-CoA <=> (R)-3-Hydroxybutanoyl-CoA. (R)-3-Hydroxybutanoyl-CoA + NADP+ <=> Acetoacetyl-CoA + NADPH + H+ (R01977, EC 1.1.1.36). Catalysed by acetoacetyl-CoA reductase: phbB (SJA_C1-10300).
3. (R)-3-Hydroxybutanoyl-CoA <=> Crotonoyl-CoA. Reaction R03027. No gene is listed for this step.
4. Crotonoyl-CoA <=> (2S)-Ethylmalonyl-CoA. Reaction R09291. No gene is listed for this step.
5. (2S)-Ethylmalonyl-CoA <=> (2R)-Ethylmalonyl-CoA (R09979, EC 5.1.99.1). Catalysed by methylmalonyl-CoA/ethylmalonyl-CoA epimerase: SJA_C1-17050.
6. (2R)-Ethylmalonyl-CoA <=> (2S)-Methylsuccinyl-CoA. Reaction R09292. No gene is listed for this step.
7. (2S)-Methylsuccinyl-CoA <=> 2-Methylfumaryl-CoA. Reaction R09293. No gene is listed for this step.
8. 2-Methylfumaryl-CoA <=> L-erythro-3-Methylmalyl-CoA. Reaction R05076. No gene is listed for this step.
9. L-erythro-3-Methylmalyl-CoA <=> Propanoyl-CoA + Glyoxylate. Reaction R00934. No gene is listed for this step.
10. Glyoxylate <=> L-Malyl-CoA. Reaction R00473. No gene is listed for this step.
11. L-Malyl-CoA <=> (S)-Malate. L-Malyl-CoA + H2O <=> (S)-Malate + CoA (R10612, EC 3.1.2.30). Catalysed by (3S)-malyl-CoA thioesterase: citE (SJA_C1-26890).
12. From the product of step 9: Propanoyl-CoA <=> (S)-Methylmalonyl-CoA. ATP + Propanoyl-CoA + HCO3- <=> ADP + Orthophosphate + (S)-Methylmalonyl-CoA (R01859, EC 6.4.1.3). Catalysed by propionyl-CoA carboxylase alpha subunit: pccA (SJA_C1-17020); propionyl-CoA carboxylase beta subunit: pccB (SJA_C1-17060).
13. (S)-Methylmalonyl-CoA <=> (R)-Methylmalonyl-CoA. (R)-Methylmalonyl-CoA <=> (S)-Methylmalonyl-CoA (R02765, EC 5.1.99.1). Catalysed by methylmalonyl-CoA/ethylmalonyl-CoA epimerase: SJA_C1-17050.
14. (R)-Methylmalonyl-CoA <=> Succinyl-CoA (R00833, EC 5.4.99.2). Catalysed by methylmalonyl-CoA mutase: mcmA1 (SJA_C1-17040).

Trans-cinnamate degradation, trans-cinnamate => acetyl-CoA (module M00545, partly present):
1. trans-Cinnamate <=> cis-3-(3-Carboxyethenyl)-3,5-cyclohexadiene-1,2-diol. trans-Cinnamate + Oxygen + NADH + H+ <=> cis-3-(3-Carboxyethenyl)-3,5-cyclohexadiene-1,2-diol + NAD+ (R06783, EC 1.14.12.19). Catalysed by 3-phenylpropionate/trans-cinnamate dioxygenase ferredoxin reductase component: andAa (SJA_C1-25250), SJA_C1-26560; 3-phenylpropionate/trans-cinnamate dioxygenase ferredoxin component: andAb (SJA_C1-25240).
2. cis-3-(3-Carboxyethenyl)-3,5-cyclohexadiene-1,2-diol <=> trans-2,3-Dihydroxycinnamate. Reaction R06785. No gene is listed for this step.
3. From the substrate of step 1: trans-Cinnamate => trans-3-Hydroxycinnamate. Reaction R06781. No gene is listed for this step.
4. trans-3-Hydroxycinnamate <=> trans-2,3-Dihydroxycinnamate. Reaction R06787. No gene is listed for this step.
5. trans-2,3-Dihydroxycinnamate <=> 2-Hydroxy-6-ketononatrienedioate. Reaction R06788. No gene is listed for this step.
6. 2-Hydroxy-6-ketononatrienedioate <=> 2-Hydroxy-2,4-pentadienoate. 2-Hydroxy-6-ketononatrienedioate + H2O <=> 2-Hydroxy-2,4-pentadienoate + Fumarate (R06789, EC 3.7.1.14). Catalysed by 2-hydroxy-6-oxonona-2,4-dienedioate hydrolase: SJA_C1-13680.
7. 2-Hydroxy-2,4-pentadienoate <=> 4-Hydroxy-2-oxopentanoate. Reaction R02601 (mhpD), as in step 5 of module M00569.
8. 4-Hydroxy-2-oxopentanoate <=> Acetaldehyde. Reaction R00750 (mhpE_xylK), as in step 6 of module M00569.
9. Acetaldehyde <=> Acetyl-CoA. Reaction R00228 (mhpF), as in step 7 of module M00569.

Assimilatory sulfate reduction, sulfate => H2S (module M00176, partly present):
1. Sulfate <=> Adenylyl sulfate. ATP + Sulfate <=> Diphosphate + Adenylyl sulfate (R00529, EC 2.7.7.4). Catalysed by bifunctional enzyme CysN/CysC: cysC (SJA_C2-00580); sulfate adenylyltransferase subunit 2: cysD (SJA_C2-00590).
2. Adenylyl sulfate <=> 3'-Phosphoadenylyl sulfate. ATP + Adenylyl sulfate <=> ADP + 3'-Phosphoadenylyl sulfate (R00509, EC 2.7.1.25). Catalysed by bifunctional enzyme CysN/CysC: cysC.
3. 3'-Phosphoadenylyl sulfate <=> Sulfite. Thioredoxin + 3'-Phosphoadenylyl sulfate <=> Thioredoxin disulfide + Sulfite + Adenosine 3',5'-bisphosphate (R02021, EC 1.8.4.8). Catalysed by phosphoadenosine phosphosulfate reductase: cysH (SJA_C1-15820).
4. Sulfite <=> Hydrogen sulfide. Hydrogen sulfide + 3 NADP+ + 3 H2O <=> Sulfite + 3 NADPH + 3 H+ (R00858, EC 1.8.1.2). Catalysed by sulfite reductase (NADPH) hemoprotein beta-component: nirA (SJA_C1-15840).

Galacturonate degradation, bacteria, galacturonate => pyruvate + glyceraldehyde-3P (module M00631, partly present):
1. D-Galacturonate <=> D-Tagaturonate (R01983, EC 5.3.1.12). Catalysed by glucuronate isomerase: uxaC (SJA_C2-03420).
2. D-Tagaturonate <=> D-Altronate. Reaction R02555. No gene is listed for this step.
3. D-Altronate <=> 2-Dehydro-3-deoxy-D-gluconate. Reaction R01540. No gene is listed for this step.
4. 2-Dehydro-3-deoxy-D-gluconate <=> 2-Dehydro-3-deoxy-6-phospho-D-gluconate. ATP + 2-Dehydro-3-deoxy-D-gluconate <=> ADP + 2-Dehydro-3-deoxy-6-phospho-D-gluconate (R01541, EC 2.7.1.45). Catalysed by 2-dehydro-3-deoxygluconokinase: kdgK (SJA_C1-22700).
5. 2-Dehydro-3-deoxy-6-phospho-D-gluconate <=> Pyruvate + D-Glyceraldehyde 3-phosphate. Reaction R05605 (eda), as in step 4 of module M00008.

Further reactions:
- Acetyl-CoA <=> Malonyl-CoA. ATP + Acetyl-CoA + HCO3- <=> ADP + Orthophosphate + Malonyl-CoA (R00742, EC 6.4.1.2). Catalysed by acetyl-CoA carboxylase, biotin carboxylase subunit: accC (SJA_C1-33210); acetyl-CoA carboxylase carboxyl transferase subunit alpha: accA (SJA_C1-23990); acetyl-CoA carboxylase carboxyl transferase subunit beta: accD (SJA_C1-21380); acetyl-CoA carboxylase biotin carboxyl carrier protein: bccP (SJA_C1-33200).
- 3-Hydroxypropionyl-CoA <=> Propenoyl-CoA. 3-Hydroxypropionyl-CoA <=> Propenoyl-CoA + H2O (R03045, EC 4.2.1.17). Catalysed by enoyl-CoA hydratase: paaG (SJA_C1-20730); 3-hydroxyacyl-CoA dehydrogenase / enoyl-CoA hydratase / 3-hydroxybutyryl-CoA epimerase: fadB (SJA_C1-20800), fadB (SJA_C2-03960).
- 4-Hydroxybutyryl-CoA <=> Crotonoyl-CoA. 4-Hydroxybutyryl-CoA <=> Crotonoyl-CoA + H2O (R10782, EC 4.2.1.120). Catalysed by 4-hydroxybutyryl-CoA dehydratase / vinylacetyl-CoA-Delta-isomerase: SJA_C2-03820.
- Crotonoyl-CoA <=> (S)-3-Hydroxybutanoyl-CoA. (S)-3-Hydroxybutanoyl-CoA <=> Crotonoyl-CoA + H2O (R03026, EC 4.2.1.17). Catalysed by enoyl-CoA hydratase: paaG; 3-hydroxyacyl-CoA dehydrogenase / enoyl-CoA hydratase / 3-hydroxybutyryl-CoA epimerase: fadB.
- (S)-3-Hydroxybutanoyl-CoA <=> Acetoacetyl-CoA. (S)-3-Hydroxybutanoyl-CoA + NAD+ <=> Acetoacetyl-CoA + NADH + H+ (R01975, EC 1.1.1.35). Catalysed by 3-hydroxyacyl-CoA dehydrogenase / enoyl-CoA hydratase / 3-hydroxybutyryl-CoA epimerase: fadB; 3-hydroxyacyl-CoA dehydrogenase: ehhadh3 (SJA_C1-01440), SJA_C1-02110, fadB (SJA_C1-03820), SJA_C2-01730, fadB (SJA_C2-03840).
- Oxaloacetate + Acetyl-CoA <=> Citrate. Citrate + CoA <=> Acetyl-CoA + H2O + Oxaloacetate (R00351, EC 2.3.3.1). Catalysed by citrate synthase: gltA (SJA_C1-08950).
- Isocitrate <=> Oxalosuccinate. Isocitrate + NADP+ <=> Oxalosuccinate + NADPH + H+ (R01899, EC 1.1.1.42). Catalysed by isocitrate dehydrogenase: icd.
- Oxalosuccinate <=> 2-Oxoglutarate. Oxalosuccinate <=> 2-Oxoglutarate + CO2 (R00268, EC 1.1.1.42). Catalysed by isocitrate dehydrogenase: icd.
- 2-Oxoglutarate <=> L-Glutamate. L-Glutamate + NADP+ + H2O <=> 2-Oxoglutarate + Ammonia + NADPH + H+ (R00248, EC 1.4.1.13). Catalysed by glutamate synthase (NADPH) large chain: gltB (SJA_C1-02400); glutamate synthase (NADPH) small chain: gltD (SJA_C1-02420).
- 5-Oxopentanoate <=> Glutarate. 5-Oxopentanoate + NAD+ + H2O <=> Glutarate + NADH + H+ (R02401, EC 1.2.1.20). Catalysed by succinate-semialdehyde dehydrogenase / glutarate-semialdehyde dehydrogenase: gabD (SJA_C2-00930), gabD (SJA_C2-05060).
- Glutarate <=> Glutaryl-CoA. Glutarate + Succinyl-CoA <=> Glutaryl-CoA + Succinate (R13035, EC 2.8.3.-). Catalysed by glutaryl-CoA transferase: SJA_C1-02250.
- L-Lysine <=> D-Lysine (R00460, EC 5.1.1.10). Catalysed by amino-acid racemase: SJA_C1-09300.
- Glycine <=> L-Serine. 5,10-Methylenetetrahydrofolate + Glycine + H2O <=> Tetrahydrofolate + L-Serine (R00945, EC 2.1.2.1). Catalysed by glycine hydroxymethyltransferase: glyA (SJA_C1-21790).
- Hydroxypyruvate <=> D-Glycerate. D-Glycerate + NAD+ <=> Hydroxypyruvate + NADH + H+ (R01388, EC 1.1.1.26). Catalysed by glyoxylate reductase: SJA_C1-23240.
- 2-Phospho-D-glycerate <=> Phosphoenolpyruvate. 2-Phospho-D-glycerate <=> Phosphoenolpyruvate + H2O (R00658, EC 4.2.1.11). Catalysed by enolase 1/2/3: eno (SJA_C1-14470).
- 4-Methylbenzyl alcohol <=> p-Tolualdehyde. 4-Methylbenzyl alcohol + NAD+ <=> p-Tolualdehyde + NADH + H+ (R05282, EC 1.1.1.90). Catalysed by aryl-alcohol dehydrogenase: SJA_C1-13920, SJA_C2-04960.
- 2-Methylbenzyl alcohol <=> 2-Methylbenzaldehyde. 2-Methylbenzyl alcohol + NAD+ <=> 2-Methylbenzaldehyde + NADH + H+ (R05348, EC 1.1.1.90). Catalysed by aryl-alcohol dehydrogenase: SJA_C1-13920, SJA_C2-04960.
- 3-Methylbenzyl alcohol <=> 3-Methylbenzaldehyde. 3-Methylbenzyl alcohol + NAD+ <=> 3-Methylbenzaldehyde + NADH + H+ (R05347, EC 1.1.1.90). Catalysed by aryl-alcohol dehydrogenase: SJA_C1-13920, SJA_C2-04960.
